curated_model_2017_09_19_15:38:26 (gulermalaria/iPfal17_curation): Reactions with no subsystem (part 2 of 2)
Organism: an organism or community that the file does not name
438 reactions and 223 genes.

164. PE11612160
   pe11612160 <=> phosphatidylethanolamine  (cytoplasm)

165. PE11602140
   pe11602140 <=> phosphatidylethanolamine  (cytoplasm)

166. PE11802160
   pe11802160 <=> phosphatidylethanolamine  (cytoplasm)

167. PE11812160
   pe11812160 <=> phosphatidylethanolamine  (cytoplasm)

168. PE11822160
   pe11822160 <=> phosphatidylethanolamine  (cytoplasm)

169. PE11812161
   pe11812161 <=> phosphatidylethanolamine  (cytoplasm)

170. PE11812180
   pe11812180 <=> phosphatidylethanolamine  (cytoplasm)

171. PE11822180
   pe11822180 <=> phosphatidylethanolamine  (cytoplasm)

172. PE11822181
   pe11822181 <=> phosphatidylethanolamine  (cytoplasm)

173. PE11842180
   pe11842180 <=> phosphatidylethanolamine  (cytoplasm)

174. PE12012180
   pe12012180 <=> phosphatidylethanolamine  (cytoplasm)

175. PE12022180
   pe12022180 <=> phosphatidylethanolamine  (cytoplasm)

176. PE12032180
   pe12032180 <=> phosphatidylethanolamine  (cytoplasm)

177. PE12022181
   pe12022181 <=> phosphatidylethanolamine  (cytoplasm)

178. PE12042180
   pe12042180 <=> phosphatidylethanolamine  (cytoplasm)

179. PE12032181
   pe12032181 <=> phosphatidylethanolamine  (cytoplasm)

180. PE12242180
   pe12242180 <=> phosphatidylethanolamine  (cytoplasm)

181. PE12252180
   pe12252180 <=> phosphatidylethanolamine  (cytoplasm)

182. PE12242181
   pe12242181 <=> phosphatidylethanolamine  (cytoplasm)

183. PE12262180
   pe12262180 <=> phosphatidylethanolamine  (cytoplasm)

184. PE12252181
   pe12252181 <=> phosphatidylethanolamine  (cytoplasm)

185. pe_prod8
   phosphatidylethanolamine => all_pe  (cytoplasm)

186. PLIPC
   Phosphatidylcholine <=> Choline_phosphate + diacylglycerol  (cytoplasm)
   Genes: PF10_0132

187. dgl_prod1
   diacylglycerol => all_dgl  (cytoplasm)

188. pc_prod
   Phosphatidylcholine => all_pc  (cytoplasm)

189. acoa_prod6
   Hexadecenoyl CoA n C161CoA => Acyl-CoA  (cytoplasm)

190. acoa_prod11
   Octadecenoyl CoA n C181CoA => Acyl-CoA  (cytoplasm)

191. acoa_prod14
   Stearoyl CoA n C180CoA => Acyl-CoA  (cytoplasm)

192. acoa_prod16
   Tetradecenoyl CoA n C141CoA => Acyl-CoA  (cytoplasm)

193. lipid4
   CDPdiacylglycerol <=> CDP 1 2 didodecanoylglycerol + CDP 1 2 dihexadec 9 enoylglycerol + CDP 1 2 dihexadecanoylglycerol + CDP 1 2 dioctadec 11 enoylglycerol + CDP 1 2 dioctadecanoylglycerol + CDP 1 2 ditetradec 7 enoylglycerol + CDP 1 2 ditetradecanoylglycerol  (cytoplasm)

194. lipid6
   Lipid <=> Decanoate n C100 + Dodecanoate n C120 + Hexadecanoate n C160 + Hexadecenoate n C161 + Hexanoate n C60 + octadecanoate n C180 + octadecenoate n C181 + octanoate n C80 + tetradecanoate n C140 + tetradecenoate n C141  (extracellular)

195. lipid7
   LipidCoa <=> Decanoyl CoA n C100CoA + Dodecanoyl CoA n C120CoA + Hexadecenoyl CoA n C161CoA + Hexanoyl CoA n C60CoA + Octanoyl CoA n C80CoA + Octadecenoyl CoA n C181CoA + Palmitoyl CoA n C160CoA + Stearoyl CoA n C180CoA + Tetradecanoyl CoA n C140CoA + Tetradecenoyl CoA n C141CoA  (extracellular)

196. lipid8
   diacylglycerol <=> 1 2 Diacyl sn glycerol didodecanoyl n C120 + 1 2 Diacyl sn glycerol ditetradecanoyl n C140 + 1 2 Diacyl sn glycerol ditetradec 7 enoyl n C141 + 1 2 Diacyl sn glycerol dihexadecanoyl n C160 + 1 2 Diacyl sn glycerol dihexadec 9 enoyl n C161 + 1 2 Diacyl sn glycerol dioctadecanoyl n C180 + 1 2 Diacyl sn glycerol dioctadec 11 enoyl n C181  (extracellular)

197. lipid9
   CDPdiacylglycerol <=> CDP 1 2 didodecanoylglycerol + CDP 1 2 dihexadec 9 enoylglycerol + CDP 1 2 dihexadecanoylglycerol + CDP 1 2 dioctadec 11 enoylglycerol + CDP 1 2 dioctadecanoylglycerol + CDP 1 2 ditetradec 7 enoylglycerol + CDP 1 2 ditetradecanoylglycerol  (extracellular)

198. 3-oxoacyl-[acyl-carrier-protein] reductase
   3 Oxohexanoyl acyl carrier protein + H + Nicotinamide adenine dinucleotide phosphate reduced <=> R 3 Hydroxyhexanoyl acyl carrier protein + NADP+  (apicoplast)
   Genes: PFI1125c

199. Crotonoyl-[acyl-carrier-protein] hydratase
   R 3 Hydroxyhexanoyl acyl carrier protein => H2O + trans Hex 2 enoyl acyl carrier protein  (apicoplast)
   Genes: PF13_0128

200. enoyl-[acyl-carrier-protein] reductase (NADH)
   H + Nicotinamide adenine dinucleotide reduced + trans Hex 2 enoyl acyl carrier protein => Hexanoyl ACP n C60ACP + NAD+  (apicoplast)
   Genes: PFF0730c

201. phosphoinositide phospholipase C
   H2O + 0.01 1 Phosphatidyl D myo inositol 4 5 bisphosphate => 0.01 diacylglycerol + H + 1D myo Inositol 1 4 5 trisphosphate  (cytoplasm)
   Genes: PF10_0132

202. inositol-polyphosphate multikinase
   ATP + 1D myo Inositol 1 4 5 trisphosphate => ADP + H + 1D-myo-Inositol 1,4,5,6-tetrakisphosphate  (cytoplasm)
   Genes: PF13_0089

203. inositol-polyphosphate multikinase
   ATP + 1D-myo-Inositol 1,4,5,6-tetrakisphosphate => ADP + H + 1D-myo-Inositol 1,3,4,5,6-pentakisphosphate  (cytoplasm)
   Genes: PF13_0089

204. CDP-diacylglycerol-inositol 3-phosphatidyltransferase
   0.01 CDPdiacylglycerol + myo_Inositol => CMP + H + 0.01 phosphatidyl 1D myo inositol  (cytoplasm)
   Genes: MAL13P1_82

205. phosphatidylinositol 3-kinase
   ATP + 0.01 phosphatidyl 1D myo inositol => ADP + H + 0.01 phosphatidyl 1D myo 3 inositol  (cytoplasm)
   Genes: PFE0765w

206. pi_prod2
   phosphatidyl 1D myo 3 inositol => all_pi  (cytoplasm)

207. 1-phosphatidylinositol 4-kinase
   ATP + 0.01 phosphatidyl 1D myo inositol => ADP + H + 0.01 phosphatidyl 1D myo 4 inositol  (cytoplasm)
   Genes: PFE0485w

208. pi_prod1
   phosphatidyl 1D myo 4 inositol => all_pi  (cytoplasm)

209. pi_prod3
   phosphatidyl 1D myo inositol => all_pi  (cytoplasm)

210. trans-pentaprenyltranstransferase
   Isopentenyl_diphosphate + all trans Pentaprenyl diphosphate => all trans Hexaprenyl diphosphate + Diphosphate  (mitochondria)
   Genes: PFB0130w

211. trans-hexaprenyltranstransferase
   all trans Hexaprenyl diphosphate + Isopentenyl_diphosphate => all trans Heptaprenyl diphosphate + Diphosphate  (mitochondria)
   Genes: PFB0130w

212. hypoxanthine phosphoribosyltransferase
   5 Phospho alpha D ribose 1 diphosphate + Xanthine => Diphosphate + Xanthosine 5 phosphate  (cytoplasm)
   Genes: PF10_0121

213. bis(5'-nucleosyl)-tetraphosphatase (asymmetrical)
   H2O + P1,P4-Bis(5'-uridyl) tetraphosphate => 2 H + UMP + UTP  (cytoplasm)
   Genes: PFE1035c

214. AMPPT1
   ADP + UDP <=> AMP + UTP  (cytoplasm)
   Genes: PFD0755c

215. RNDR5
   Reduced_thioredoxin + UTP => dUDP + H2O + Oxidized_thioredoxin  (cytoplasm)
   Genes: PF10_0154 and PF14_0053 and PF14_0352

216. aconitate hydratase
   Citrate <=> cis_Aconitate + H2O  (cytoplasm)
   Genes: PF13_0229

217. aconitate hydratase
   cis_Aconitate + H2O <=> Isocitrate  (cytoplasm)
   Genes: PF13_0229

218. Protein disulfide-isomerase
   protein disulfide isomerase II oxidized + 2 Reduced_glutathione => protein disulfide isomerase II reduced + Oxidized_glutathione  (cytoplasm)
   Genes: MAL8P1_17 or PF11_0352 or PF13_0272 or PF14_0694 or PFI0950w

219. Protein disulfide-isomerase
   periplasmic disulfide isomerasethiol disulphide oxidase oxidized + 2 Reduced_glutathione => periplasmic disulfide isomerasethiol disulphide oxidase reduced + Oxidized_glutathione  (cytoplasm)
   Genes: MAL8P1_17 or PF11_0352 or PF13_0272 or PF14_0694 or PFI0950w

220. MET SLV
   5 methylthio d ribose 1 phosphate => L_Methionine  (cytoplasm)

221. 2.1.1.12
   S Adenosyl L methionine + L_Methionine => S Adenosyl L homocysteine + S-Methyl-L-methionine  (cytoplasm)
   Genes: PF10_0197

222. 6-pyruvoyltetrahydropterin synthase
   2 Amino 4 hydroxy 6 erythro 1 2 3 trihydroxypropyl dihydropteridine triphosphate => 6 hydroxymethyl dihydropterin + Inorganic_triphosphate  (cytoplasm)
   Genes: PFF1360w

223. trna_ala
   tRNA_Ala <=>  (cytoplasm)
   Genes: PF3D7_0411500 or PF3D7_0620800 or PF3D7_0702700

224. trna_asp
   tRNA_Asp <=>  (cytoplasm)
   Genes: PF3D7_0714700

225. trna_cys
   tRNA_Cys <=>  (cytoplasm)
   Genes: PF3D7_1370100

226. trna_gly
   tRNA_Gly <=>  (cytoplasm)
   Genes: PF3D7_1103200 or PF3D7_1370200

227. trna_his
   tRNA_His <=>  (cytoplasm)
   Genes: PF3D7_0706900

228. trna_ile
   tRNA_Ile <=>  (cytoplasm)
   Genes: PF3D7_0312700 or PF3D7_0410200

229. trna_leu
   tRNA_Leu <=>  (cytoplasm)
   Genes: PF3D7_0510600 or PF3D7_0527800 or PF3D7_0620900 or PF3D7_0714800 or PF3D7_1103300

230. trna_lys
   tRNA_Lys <=>  (cytoplasm)
   Genes: PF3D7_0707100 or PF3D7_0707000

231. trna_pro
   tRNA_Pro <=>  (cytoplasm)
   Genes: PF3D7_1216800 or PF3D7_1418400 or PF3D7_1339200

232. trna_secys
   tRNA_SeCys <=>  (cytoplasm)
   Genes: PF3D7_1438200

233. trna_ser
   tRNA_Ser <=>  (cytoplasm)
   Genes: PF3D7_0410100 or PF3D7_0621600 or PF3D7_0714900 or PF3D7_1337600

234. trna_thr
   tRNA_Thr <=>  (cytoplasm)
   Genes: PF3D7_0706800 or PF3D7_0730700 or PF3D7_1355400

235. trna_tyr
   tRNA_Tyr <=>  (cytoplasm)
   Genes: PF3D7_0702800

236. trna_val
   tRNA_Val <=>  (cytoplasm)
   Genes: PF3D7_0312600 or PF3D7_0730600 or PF3D7_1251900

237. trna_arg
   tRNA_Arg <=>  (cytoplasm)
   Genes: PF3D7_0529600 or PF3D7_1370000 or PF3D7_1369800 or PF3D7_1341000

238. trna_met
   tRNA_Met <=>  (cytoplasm)
   Genes: PF3D7_1438300 or PF3D7_1339100

239. trna_asn
   tRNA_Asn <=>  (cytoplasm)
   Genes: PF3D7_0403000

240. trna_gln
   tRNA_Gln <=>  (cytoplasm)
   Genes: PF3D7_0203500

241. trna_glu
   tRNA_Glu <=>  (cytoplasm)
   Genes: PF3D7_0411600 or PF3D7_0527700 or PF3D7_1252000

242. trna_phe
   tRNA_Phe <=>  (cytoplasm)
   Genes: PF3D7_0514400

243. trna_trp
   tRNA_Trp <=>  (cytoplasm)
   Genes: PF3D7_1369900

244. fldox_exp
   => flavodoxin_oxidized  (apicoplast)
   Genes: PFI1140w

245. FLDO_ap
   2 flavodoxin_oxidized + H + Nicotinamide adenine dinucleotide phosphate reduced => 2 flavodoxin_reduced + NADP+  (apicoplast)

246. FLDR_ap
   2 flavodoxin_reduced + NADP+ => 2 flavodoxin_oxidized + H + Nicotinamide adenine dinucleotide phosphate reduced  (apicoplast)
   Genes: PF07_0085 or PF11_0407 or PFF1115w

247. 2dr_p
   2 Deoxy D ribose 5 phosphate <=> 2 Deoxy D ribose 1 phosphate  (cytoplasm)

248. acp_exp
   => apoprotein acyl carrier protein  (cytoplasm)
   Genes: PFB0385w

249. uri_gf
   ATP + Uridine => ADP + UMP  (cytoplasm)

250. mthgxl_s
   Dihydroxyacetone_phosphate => Methylglyoxal  (cytoplasm)

251. ACP1
   FMN + H2O => Phosphate + Riboflavin  (cytoplasm)
   Genes: PFI0880c or PF14_0282 or PF14_0036

252. THZPSN_mt
   L_Cysteine + 1 deoxy D xylulose 5 phosphate + L_Tyrosine => 4 Hydroxy benzyl alcohol + 4 Methyl 5 2 hydroxyethyl thiazole + L_Alanine + CO2  (mitochondria)
   Genes: (MAL7P1_150 or PF07_0068) and (PF13_0182 or PF13_0344)

253. DHCRD1
   dihydroceramide + NADP+ + 0.5 O2 => ceramide + H2O + H + Nicotinamide adenine dinucleotide phosphate reduced  (cytoplasm)

254. 2_7_8_3
   CDPcholine + ceramide + H => CMP + sphingomyelin  (cytoplasm)
   Genes: PFF1215w or PFF1210w

255. DHCRD2
   dihydroceramide + FAD + 0.5 O2 => ceramide + FADH2 + H2O  (cytoplasm)

256. HBZOPT_mt
   4_Hydroxybenzoate + all trans Octaprenyl diphosphate => 3 Octaprenyl 4 hydroxybenzoate + 2 Diphosphate  (mitochondria)
   Genes: PFF0370w

257. OPHBDC_mt
   3 Octaprenyl 4 hydroxybenzoate + H => 2_Octaprenylphenol + CO2  (mitochondria)

258. OPHHX_mt
   2_Octaprenylphenol + Nicotinamide adenine dinucleotide phosphate reduced + 0.5 O2 => 2 Octaprenyl 6 hydroxyphenol + H2O + NADP+  (mitochondria)
   Genes: PF08_0068

259. OHPHM_mt
   2 Octaprenyl 6 hydroxyphenol + S Adenosyl L methionine => 2 Octaprenyl 6 methoxyphenol + S Adenosyl L homocysteine + H  (mitochondria)
   Genes: MAL7P1_130 or PFI0815c

260. OMPHHX mt
   2 Octaprenyl 6 methoxyphenol + 0.5 O2 => 2 Octaprenyl 6 methoxy 1 4 benzoquinol  (mitochondria)
   Genes: PF08_0068

261. OMBZLM_mt
   2 Octaprenyl 6 methoxy 1 4 benzoquinol + S Adenosyl L methionine => 2 Octaprenyl 3 methyl 6 methoxy 1 4 benzoquinol + S Adenosyl L homocysteine + H  (mitochondria)
   Genes: PFB0220w or PFD0350w

262. OMMBLHX_mt
   2 Octaprenyl 3 methyl 6 methoxy 1 4 benzoquinol + 0.5 O2 => 2 Octaprenyl 3 methyl 5 hydroxy 6 methoxy 1 4 benzoquinol  (mitochondria)
   Genes: PF08_0068

263. DMQMT_mt
   2 Octaprenyl 3 methyl 5 hydroxy 6 methoxy 1 4 benzoquinol + S Adenosyl L methionine => S Adenosyl L homocysteine + H + Ubiquinol_8  (mitochondria)
   Genes: MAL7P1_130 or PFI0815c

264. GLUDy_ap
   L_Glutamate + H2O + NADP+ <=> 2_Oxoglutarate + Nicotinamide adenine dinucleotide phosphate reduced + Ammonia  (apicoplast)
   Genes: PF14_0286

265. DOLPMT3
   0.1 Dolichyl phosphate D-mannose + 0.1 alpha-D-Mannosyl)6-beta-D-mannosyl-diacetylchitobiosyldiphosphodolichol => 0.1 Dolichol_phosphate + H + 0.1 alpha-D-Mannosyl)7-beta-D-mannosyl-diacetylchitobiosyldiphosphodolichol  (cytoplasm)
   Genes: MAL13P1_210

266. DOLPMT4
   0.1 Dolichyl phosphate D-mannose + 0.1 alpha-D-Mannosyl)7-beta-D-mannosyl-diacetylchitobiosyldiphosphodolichol => 0.1 Dolichol_phosphate + H + 0.1 alpha-D-Mannosyl)8-beta-D-mannosyl-diacetylchitobiosyldiphosphodolichol  (cytoplasm)
   Genes: MAL13P1_210

267. HMGLB
   Hemoglobin [cytoplasm] => 36 L_Alanine [cytoplasm] + 6 L_Arginine [cytoplasm] + 10 L_Asparagine [cytoplasm] + 15 L_Aspartate [cytoplasm] + 3 L_Cysteine [cytoplasm] + 4 L_Glutamine [cytoplasm] + 12 L_Glutamate [cytoplasm] + 20 Glycine [cytoplasm] + 19 L_Histidine [cytoplasm] + 36 L_Leucine [cytoplasm] + 22 L_Lysine [cytoplasm] + 5 L_Methionine [cytoplasm] + 15 L_Phenylalanine [cytoplasm] + Protoheme C34H30FeN4O4 [fv] + 14 L_Proline [cytoplasm] + 16 L_Serine [cytoplasm] + 16 L_Threonine [cytoplasm] + 3 L_Tryptophan [cytoplasm] + 6 L_Tyrosine [cytoplasm] + 31 L_Valine [cytoplasm]
   Genes: ((PF14_0076 and PF14_0077 and PF14_0078 and PF14_0075 and PF13_0133 and PF3D7_0311700 and PF3D7_1033800 and PF3D7_1465700 and PF3D7_1430200 and PF3D7_0808200) or (PF11_0161 and PF11_0162 and PF11_0165)) and MAL13P1_56 and PF14_0015 and PF14_0517 and PFI1570c and PF11_0174 and PFL2290w and PF13_0322 and PF14_0439 and PFE1360c and MAL8P1_140 and PF10_0150 and PF14_0327 and PFF1430c and PFE0355c and PFE0370c and PF11_0381 and PF14_0574

268. cys_br
   L-Cystine + H + Nicotinamide adenine dinucleotide reduced <=> 2 L_Cysteine + NAD+  (cytoplasm)

269. GLNGLU
   ADP + L Glutaminyl tRNA Gln + L_Glutamate + Phosphate <=> ATP + L_Glutamine + L Glutamyl tRNA Glu  (cytoplasm)
   Genes: PFD0780w and PFF1395c

270. Protein
   0.1364 L Alanyl tRNA Ala + 0.1349 L Arginyl tRNA Arg + 0.6245 L Asparaginyl tRNA Asn + 0.2994 L Aspartyl tRNA Asp + 0.0674 L Cysteinyl tRNA Cys + 0.1 N Formylmethionyl tRNA + 0.1353 L Glutaminyl tRNA Gln + 0.3505 L Glutamyl tRNA Glu + 0.1827 Glycyl tRNA Gly + 0.1063 L Histidyl tRNA His + 0.3566 L Isoleucyl tRNA Ile + 0.3405 L Leucyl tRNA Leu + 0.5124 L Lysine tRNA Lys + 0.1019 L Methionyl tRNA Met + 0.1823 L Phenylalanyl tRNA Phe + 0.1085 L Prolyl tRNA Pro + 0.3055 L Seryl tRNA Ser + 0.2045 L Threonyl tRNA Thr + 0.02095 L Tryptophanyl tRNA Trp + 0.1379 L Tyrosyl tRNA Tyr + 0.203 L Valyl tRNA Val => protein  (cytoplasm)

271. HMBZ
   Protoheme C34H30FeN4O4 => hemozoin  (fv)
   Genes: PF14_0446

272. PSSA11612140
   cdp11612140g + L_Serine <=> CMP + H + ps11612140  (cytoplasm)
   Genes: MAL13P1_335

273. PSD11612140
   H + ps11612140 <=> CO2 + pe11612140  (cytoplasm)
   Genes: PFI1370c

274. PSSA11612160
   cdp11612160g + L_Serine <=> CMP + H + ps11612160  (cytoplasm)
   Genes: MAL13P1_335

275. PSD11612160
   H + ps11612160 <=> CO2 + pe11612160  (cytoplasm)
   Genes: PFI1370c

276. PSSA11602140
   cdp11602140g + L_Serine <=> CMP + H + ps11602140  (cytoplasm)
   Genes: MAL13P1_335

277. PSD11602140
   H + ps11602140 <=> CO2 + pe11602140  (cytoplasm)
   Genes: PFI1370c

278. PSSA11802160
   cdp11802160g + L_Serine <=> CMP + H + ps11802160  (cytoplasm)
   Genes: MAL13P1_335

279. PSD11802160
   H + ps11802160 <=> CO2 + pe11802160  (cytoplasm)
   Genes: PFI1370c

280. PSSA11812160
   cdp11812160g + L_Serine <=> CMP + H + ps11812160  (cytoplasm)
   Genes: MAL13P1_335

281. PSD11812160
   H + ps11812160 <=> CO2 + pe11812160  (cytoplasm)
   Genes: PFI1370c

282. PSSA11822160
   cdp11822160g + L_Serine <=> CMP + H + ps11822160  (cytoplasm)
   Genes: MAL13P1_335

283. PSD11822160
   H + ps11822160 <=> CO2 + pe11822160  (cytoplasm)
   Genes: PFI1370c

284. PSSA11812161
   cdp11812161g + L_Serine <=> CMP + H + ps11812161  (cytoplasm)
   Genes: MAL13P1_335

285. PSD11812161
   H + ps11812161 <=> CO2 + pe11812161  (cytoplasm)
   Genes: PFI1370c

286. PSSA11812180
   cdp11812180g + L_Serine <=> CMP + H + ps11812180  (cytoplasm)
   Genes: MAL13P1_335

287. PSD11812180
   H + ps11812180 <=> CO2 + pe11812180  (cytoplasm)
   Genes: PFI1370c

288. PSSA11822180
   cdp11822180g + L_Serine <=> CMP + H + ps11822180  (cytoplasm)
   Genes: MAL13P1_335

289. PSD11822180
   H + ps11822180 <=> CO2 + pe11822180  (cytoplasm)
   Genes: PFI1370c

290. PSSA11822181
   cdp11822181g + L_Serine <=> CMP + H + ps11822181  (cytoplasm)
   Genes: MAL13P1_335

291. PSD11822181
   H + ps11822181 <=> CO2 + pe11822181  (cytoplasm)
   Genes: PFI1370c

292. PSSA11842180
   cdp11842180g + L_Serine <=> CMP + H + ps11842180  (cytoplasm)
   Genes: MAL13P1_335

293. PSD11842180
   H + ps11842180 <=> CO2 + pe11842180  (cytoplasm)
   Genes: PFI1370c

294. PSSA12012180
   cdp12012180g + L_Serine <=> CMP + H + ps12012180  (cytoplasm)
   Genes: MAL13P1_335

295. PSD12012180
   H + ps12012180 <=> CO2 + pe12012180  (cytoplasm)
   Genes: PFI1370c

296. PSSA12022180
   cdp12022180g + L_Serine <=> CMP + H + ps12022180  (cytoplasm)
   Genes: MAL13P1_335

297. PSD12022180
   H + ps12022180 <=> CO2 + pe12022180  (cytoplasm)
   Genes: PFI1370c

298. PSSA12032180
   cdp12032180g + L_Serine <=> CMP + H + ps12032180  (cytoplasm)
   Genes: MAL13P1_335

299. PSD12032180
   H + ps12032180 <=> CO2 + pe12032180  (cytoplasm)
   Genes: PFI1370c

300. PSSA12022181
   cdp12022181g + L_Serine <=> CMP + H + ps12022181  (cytoplasm)
   Genes: MAL13P1_335

301. PSD12022181
   H + ps12022181 <=> CO2 + pe12022181  (cytoplasm)
   Genes: PFI1370c

302. PSSA12042180
   cdp12042180g + L_Serine <=> CMP + H + ps12042180  (cytoplasm)
   Genes: MAL13P1_335

303. PSD12042180
   H + ps12042180 <=> CO2 + pe12042180  (cytoplasm)
   Genes: PFI1370c

304. PSSA12032181
   cdp12032181g + L_Serine <=> CMP + H + ps12032181  (cytoplasm)
   Genes: MAL13P1_335

305. PSD12032181
   H + ps12032181 <=> CO2 + pe12032181  (cytoplasm)
   Genes: PFI1370c

306. PSSA12242180
   cdp12242180g + L_Serine <=> CMP + H + ps12242180  (cytoplasm)
   Genes: MAL13P1_335

307. PSD12242180
   H + ps12242180 <=> CO2 + pe12242180  (cytoplasm)
   Genes: PFI1370c

308. PSSA12252180
   cdp12252180g + L_Serine <=> CMP + H + ps12252180  (cytoplasm)
   Genes: MAL13P1_335

309. PSD12252180
   H + ps12252180 <=> CO2 + pe12252180  (cytoplasm)
   Genes: PFI1370c

310. PSSA12242181
   cdp12242181g + L_Serine <=> CMP + H + ps12242181  (cytoplasm)
   Genes: MAL13P1_335

311. PSD12242181
   H + ps12242181 <=> CO2 + pe12242181  (cytoplasm)
   Genes: PFI1370c

312. PSSA12262180
   cdp12262180g + L_Serine <=> CMP + H + ps12262180  (cytoplasm)
   Genes: MAL13P1_335

313. PSD12262180
   H + ps12262180 <=> CO2 + pe12262180  (cytoplasm)
   Genes: PFI1370c

314. PSSA12252181
   cdp12252181g + L_Serine <=> CMP + H + ps12252181  (cytoplasm)
   Genes: MAL13P1_335

315. PSD12252181
   H + ps12252181 <=> CO2 + pe12252181  (cytoplasm)
   Genes: PFI1370c

316. DUMPK
   ATP + dUMP => ADP + dUDP  (cytoplasm)
   Genes: PFL2465c

317. 1_7_1_3_mt
   H + Nicotinamide adenine dinucleotide phosphate reduced + Nitrate => H2O + NADP+ + Nitrite  (mitochondria)
   Genes: PF13_0353

318. nitrite reductase [NAD(P)H]
   5 H + 3 Nicotinamide adenine dinucleotide reduced + Nitrite => 2 H2O + 3 NAD+ + Ammonium  (mitochondria)
   Genes: PF07_0085

319. 1_7_1_1_mt
   H + Nicotinamide adenine dinucleotide reduced + Nitrate => H2O + NAD+ + Nitrite  (mitochondria)
   Genes: PF13_0353

320. HMT
   S Adenosyl L methionine + L_Homocysteine => 2 L_Methionine  (cytoplasm)
   Genes: PFL1625w

321. ORNCT
   Carbamoyl_phosphate + Ornithine => citrul + Phosphate  (cytoplasm)
   Genes: MAL13P1_221

322. PNTH
   H2O + pnte <=> 2aeth + R_Pantothenate  (cytoplasm)

323. PNTK2
   ATP + pnte => ADP + Pantetheine 4 phosphate  (cytoplasm)
   Genes: PF14_0200

324. PSTK
   ATP + L Seryl tRNA Sec <=> ADP + psertrna_sec  (cytoplasm)
   Genes: PFA0185w

325. PYRDAT
   Pyridoxal => pyrdat  (cytoplasm)
   Genes: MAL13P1_324 or PF14_0088

326. 2.4.1.141
   N-Acetyl-D-glucosaminyldiphosphodolichol, human liver homolog + UDP N acetyl D glucosamine <=> alpha-D-Glucosyl)3-(alpha-D-mannosyl)8-beta-D-mannosyl-diacetylchitobiosyldiphosphodolichol + UDP  (cytoplasm)
   Genes: PFB0515w or MAL8P1_133

327. THZPSN_mt2
   L_Cysteine + 1 deoxy D xylulose 5 phosphate + Glycine => 4 Hydroxy benzyl alcohol + 4 Methyl 5 2 hydroxyethyl thiazole + L_Alanine + CO2  (mitochondria)
   Genes: (MAL7P1_150 or PF07_0068) and (PF13_0182 or PF13_0344)

328. PYK_ap2
   GDP C10H12N5O11P2 + H + Phosphoenolpyruvate => GTP C10H12N5O14P3 + Pyruvate  (apicoplast)
   Genes: PF10_0363

329. AMPPT2
   ADP + GDP <=> AMP + GTP  (cytoplasm)
   Genes: PFD0755c

330. SPMS2
   S_Adenosylmethioninamine + Spermidine => 5_Methylthioadenosine + H + sperm  (cytoplasm)
   Genes: PF11_0301

331. adenosine deaminase
   5_Methylthioadenosine + H2O + H => 5_methylthioinosine + Ammonium  (cytoplasm)
   Genes: PF10_0289

332. Gp4Ghydrolase,assymetrically
   P1 P4 Bis 5 guanosyl tetraphosphate + H2O => GMP + GTP + 2 H  (cytoplasm)
   Genes: PFE1035c

333. CYOR_u6m_mt
   2 Ferricytochrome_c + Ubiquinol_8 => 2 Ferrocytochrome_c + 2 H + Ubiquinone_8  (mitochondria)
   Genes: PF14_0248 and PF14_0373 and PF10_0120 and PF3D7_0211300 and mal_mito_3

334. DHORD2_mt
   S_Dihydroorotate + Ubiquinone_8 => Orotate + Ubiquinol_8  (mitochondria)
   Genes: PFF0160c

335. SMPD3l_host
   H2O + sphmyln_host => Choline_phosphate + ceramide + H  (cytoplasm)
   Genes: PFL1870c

336. SPODMc
   2 H + 2 Superoxide_anion => Hydrogen_peroxide + O2  (cytoplasm)
   Genes: PF08_0071

337. SPODM_mt
   2 H + 2 Superoxide_anion => Hydrogen_peroxide + O2  (mitochondria)
   Genes: PFF1130c

338. THIORDXi_mt
   ROOH + Hydrogen_peroxide + Reduced_thioredoxin => ROH + 2 H2O + Oxidized_thioredoxin  (mitochondria)
   Genes: PFL0725w

339. GST12_c
   Reduced_glutathione + protein_t => gthox_protein  (cytoplasm)
   Genes: PF3D7_1419300

340. GST12_e
   Reduced_glutathione + protein_t => gthox_protein  (extracellular)
   Genes: PF3D7_1121600

341. THIORDXi_mt2
   proteinSS + Reduced_thioredoxin => proteinSHSH + Oxidized_thioredoxin  (mitochondria)
   Genes: PFL0725w

342. MDHc
   L_Malate + NAD+ <=> H + Nicotinamide adenine dinucleotide reduced + Oxaloacetate  (cytoplasm)
   Genes: PFF0895w

343. GHMT2r_ap
   L-Serine + 5,6,7,8-Tetrahydrofolate <=> Glycine + H2O + 5,10-Methylenetetrahydrofolate  (apicoplast)
   Genes: PFL1720w

344. GLYCL_mt
   Glycine + NAD+ + 5 6 7 8 Tetrahydrofolate <=> CO2 + 5 10 Methylenetetrahydrofolate + Nicotinamide adenine dinucleotide reduced + Ammonium  (mitochondria)
   Genes: (PF13_0345 or MAL13P1.390 [MAL13P1_._390] or PF14_0497) and PFL1550w and PF11_0339

345. DAGK11612140
   11612140dgr + ATP <=> ADP + H + pa11612140  (cytoplasm)
   Genes: PF14_0681 or PFI1485c

346. DASYN11612140
   CTP + H + pa11612140 <=> cdp11612140g  (cytoplasm)
   Genes: PF14_0097

347. DAGK11612160
   11612160dgr + ATP <=> ADP + H + pa11612160  (cytoplasm)
   Genes: PF14_0681 or PFI1485c

348. DASYN11612160
   CTP + H + pa11612160 <=> cdp11612160g  (cytoplasm)
   Genes: PF14_0097

349. DAGK11602140
   11602140dgr + ATP <=> ADP + H + pa11602140  (cytoplasm)
   Genes: PF14_0681 or PFI1485c

350. DASYN11602140
   CTP + H + pa11602140 <=> cdp11602140g  (cytoplasm)
   Genes: PF14_0097

351. DAGK11802160
   11802160dgr + ATP <=> ADP + H + pa11802160  (cytoplasm)
   Genes: PF14_0681 or PFI1485c

352. DASYN11802160
   CTP + H + pa11802160 <=> cdp11802160g  (cytoplasm)
   Genes: PF14_0097

353. DAGK11812160
   11812160dgr + ATP <=> ADP + H + pa11812160  (cytoplasm)
   Genes: PF14_0681 or PFI1485c

354. DASYN11812160
   CTP + H + pa11812160 <=> cdp11812160g  (cytoplasm)
   Genes: PF14_0097

355. DAGK11822160
   11822160dgr + ATP <=> ADP + H + pa11822160  (cytoplasm)
   Genes: PF14_0681 or PFI1485c

356. DASYN11822160
   CTP + H + pa11822160 <=> cdp11822160g  (cytoplasm)
   Genes: PF14_0097

357. DAGK11812161
   11812161dgr + ATP <=> ADP + H + pa11812161  (cytoplasm)
   Genes: PF14_0681 or PFI1485c

358. DASYN11812161
   CTP + H + pa11812161 <=> cdp11812161g  (cytoplasm)
   Genes: PF14_0097

359. DAGK11812180
   11812180dgr + ATP <=> ADP + H + pa11812180  (cytoplasm)
   Genes: PF14_0681 or PFI1485c

360. DASYN11812180
   CTP + H + pa11812180 <=> cdp11812180g  (cytoplasm)
   Genes: PF14_0097

361. DAGK11822180
   11822180dgr + ATP <=> ADP + H + pa11822180  (cytoplasm)
   Genes: PF14_0681 or PFI1485c

362. DASYN11822180
   CTP + H + pa11822180 <=> cdp11822180g  (cytoplasm)
   Genes: PF14_0097

363. DAGK11822181
   11822181dgr + ATP <=> ADP + H + pa11822181  (cytoplasm)
   Genes: PF14_0681 or PFI1485c

364. DASYN11822181
   CTP + H + pa11822181 <=> cdp11822181g  (cytoplasm)
   Genes: PF14_0097

365. DAGK11842180
   11842180dgr + ATP <=> ADP + H + pa11842180  (cytoplasm)
   Genes: PF14_0681 or PFI1485c

366. DASYN11842180
   CTP + H + pa11842180 <=> cdp11842180g  (cytoplasm)
   Genes: PF14_0097

367. DAGK12012180
   12012180dgr + ATP <=> ADP + H + pa12012180  (cytoplasm)
   Genes: PF14_0681 or PFI1485c

368. DASYN12012180
   CTP + H + pa12012180 <=> cdp12012180g  (cytoplasm)
   Genes: PF14_0097

369. DAGK12022180
   12022180dgr + ATP <=> ADP + H + pa12022180  (cytoplasm)
   Genes: PF14_0681 or PFI1485c

370. DASYN12022180
   CTP + H + pa12022180 <=> cdp12022180g  (cytoplasm)
   Genes: PF14_0097

371. DAGK12032180
   12032180dgr + ATP <=> ADP + H + pa12032180  (cytoplasm)
   Genes: PF14_0681 or PFI1485c

372. DASYN12032180
   CTP + H + pa12032180 <=> cdp12032180g  (cytoplasm)
   Genes: PF14_0097

373. DAGK12022181
   12022181dgr + ATP <=> ADP + H + pa12022181  (cytoplasm)
   Genes: PF14_0681 or PFI1485c

374. DASYN12022181
   CTP + H + pa12022181 <=> cdp12022181g  (cytoplasm)
   Genes: PF14_0097

375. DAGK12042180
   12042180dgr + ATP <=> ADP + H + pa12042180  (cytoplasm)
   Genes: PF14_0681 or PFI1485c

376. DASYN12042180
   CTP + H + pa12042180 <=> cdp12042180g  (cytoplasm)
   Genes: PF14_0097

377. DAGK12032181
   12032181dgr + ATP <=> ADP + H + pa12032181  (cytoplasm)
   Genes: PF14_0681 or PFI1485c

378. DASYN12032181
   CTP + H + pa12032181 <=> cdp12032181g  (cytoplasm)
   Genes: PF14_0097

379. DAGK12242180
   12242180dgr + ATP <=> ADP + H + pa12242180  (cytoplasm)
   Genes: PF14_0681 or PFI1485c

380. DASYN12242180
   CTP + H + pa12242180 <=> cdp12242180g  (cytoplasm)
   Genes: PF14_0097

381. DAGK12252180
   12252180dgr + ATP <=> ADP + H + pa12252180  (cytoplasm)
   Genes: PF14_0681 or PFI1485c

382. DASYN12252180
   CTP + H + pa12252180 <=> cdp12252180g  (cytoplasm)
   Genes: PF14_0097

383. DAGK12242181
   12242181dgr + ATP <=> ADP + H + pa12242181  (cytoplasm)
   Genes: PF14_0681 or PFI1485c

384. DASYN12242181
   CTP + H + pa12242181 <=> cdp12242181g  (cytoplasm)
   Genes: PF14_0097

385. DAGK12262180
   12262180dgr + ATP <=> ADP + H + pa12262180  (cytoplasm)
   Genes: PF14_0681 or PFI1485c

386. DASYN12262180
   CTP + H + pa12262180 <=> cdp12262180g  (cytoplasm)
   Genes: PF14_0097

387. DAGK12252181
   12252181dgr + ATP <=> ADP + H + pa12252181  (cytoplasm)
   Genes: PF14_0681 or PFI1485c

388. DASYN12252181
   CTP + H + pa12252181 <=> cdp12252181g  (cytoplasm)
   Genes: PF14_0097

389. pe_prod1
   phosphatidylethanolamine didodecanoyl n C120 => all_pe  (cytoplasm)

390. pe_prod2
   phosphatidylethanolamine ditetradecanoyl n C140 => all_pe  (cytoplasm)

391. pe_prod3
   phosphatidylethanolamine ditetradec 7 enoyl n C141 => all_pe  (cytoplasm)

392. pe_prod4
   phosphatidylethanolamine dihexadecanoyl n C160 => all_pe  (cytoplasm)

393. pe_prod5
   phosphatidylethanolamine dihexadec 9enoyl n C161 => all_pe  (cytoplasm)

394. pe_prod6
   phosphatidylethanolamine dioctadecanoyl n C180 => all_pe  (cytoplasm)

395. pe_prod7
   phosphatidylethanolamine dioctadec 11 enoyl n C181 => all_pe  (cytoplasm)

396. pe_prod9
   1 Acyl sn glycero 3 phosphoethanolamine n C120 => all_pe  (cytoplasm)

397. pe_prod10
   1 Acyl sn glycero 3 phosphoethanolamine n C140 => all_pe  (cytoplasm)

398. pe_prod11
   1 Acyl sn glycero 3 phosphoethanolamine n C141 => all_pe  (cytoplasm)

399. pe_prod12
   1 Acyl sn glycero 3 phosphoethanolamine n C160 => all_pe  (cytoplasm)

400. pe_prod13
   1 Acyl sn glycero 3 phosphoethanolamine n C161 => all_pe  (cytoplasm)

401. pe_prod14
   1 Acyl sn glycero 3 phosphoethanolamine n C180 => all_pe  (cytoplasm)

402. pe_prod15
   1 Acyl sn glycero 3 phosphoethanolamine n C181 => all_pe  (cytoplasm)

403. pe_prod16
   2 Acyl sn glycero 3 phosphoethanolamine n C120 => all_pe  (cytoplasm)

404. pe_prod17
   2 Acyl sn glycero 3 phosphoethanolamine n C140 => all_pe  (cytoplasm)

405. pe_prod18
   2 Acyl sn glycero 3 phosphoethanolamine n C141 => all_pe  (cytoplasm)

406. pe_prod19
   2 Acyl sn glycero 3 phosphoethanolamine n C160 => all_pe  (cytoplasm)

407. pe_prod20
   2 Acyl sn glycero 3 phosphoethanolamine n C161 => all_pe  (cytoplasm)

408. pe_prod21
   2 Acyl sn glycero 3 phosphoethanolamine n C180 => all_pe  (cytoplasm)

409. pe_prod22
   2 Acyl sn glycero 3 phosphoethanolamine n C181 => all_pe  (cytoplasm)

410. ps_prod1
   phosphatidylserine didodecanoyl n C120 => all_ps  (cytoplasm)

411. ps_prod2
   phosphatidylserine ditetradecanoyl n C140 => all_ps  (cytoplasm)

412. ps_prod3
   phosphatidylserine ditetradec 7 enoyl n C141 => all_ps  (cytoplasm)

413. ps_prod4
   phosphatidylserine dihexadecanoyl n C160 => all_ps  (cytoplasm)

414. ps_prod5
   phosphatidylserine dihexadec 9 enoyl n C161 => all_ps  (cytoplasm)

415. ps_prod6
   phosphatidylserine dioctadecanoyl n C180 => all_ps  (cytoplasm)

416. ps_prod7
   phosphatidylserine dioctadec 11 enoyl n C181 => all_ps  (cytoplasm)

417. pi_prod4
   phosphatidylinositol => all_pi  (cytoplasm)

418. pg_prod1
   Phosphatidylglycerol didodecanoyl n C120 => all_pg  (cytoplasm)

419. pg_prod2
   Phosphatidylglycerol ditetradecanoyl n C140 => all_pg  (cytoplasm)

420. pg_prod3
   Phosphatidylglycerol ditetradec 7 enoyl n C141 => all_pg  (cytoplasm)

421. pg_prod4
   Phosphatidylglycerol dihexadecanoyl n C160 => all_pg  (cytoplasm)

422. pg_prod5
   Phosphatidylglycerol dihexadec 9 enoyl n C161 => all_pg  (cytoplasm)

423. pg_prod6
   Phosphatidylglycerol dioctadecanoyl n C180 => all_pg  (cytoplasm)

424. pg_prod7
   Phosphatidylglycerol dioctadec 11 enoyl n C181 => all_pg  (cytoplasm)

425. acylpg_prod1
   acyl phosphatidylglycerol n C120 => all_apg  (cytoplasm)

426. acylpg_prod2
   acyl phosphatidylglycerol n C140 => all_apg  (cytoplasm)

427. acylpg_prod3
   acyl phosphatidylglycerol n C141 => all_apg  (cytoplasm)

428. acylpg_prod4
   acyl phosphatidylglycerol n C160 => all_apg  (cytoplasm)

429. acylpg_prod5
   acyl phosphatidylglycerol n C161 => all_apg  (cytoplasm)

430. acylpg_prod6
   acyl phosphatidylglycerol n C180 => all_apg  (cytoplasm)

431. acylpg_prod7
   acyl phosphatidylglycerol n C181 => all_apg  (cytoplasm)

432. acoa_prod2
   Acetoacetyl_CoA => Acyl-CoA  (cytoplasm)

433. acoa_prod8
   Malonyl CoA C24H33N7O19P3S => Acyl-CoA  (cytoplasm)

434. acoa_prod10
   Octadecynoyl CoA n C182CoA => Acyl-CoA  (cytoplasm)

435. acoa_prod13
   Propanoyl_CoA => Acyl-CoA  (cytoplasm)

436. GTHOr_ap
   Oxidized glutathione + H + Nicotinamide adenine dinucleotide phosphate reduced <=> 2 Reduced glutathione + NADP+  (apicoplast)
   Genes: PF14_0192

437. GTHP_ap
   ROOH + 2 Reduced glutathione + Hydrogen peroxide => ROH + Oxidized glutathione + 2 H2O  (apicoplast)
   Genes: PFL0595c

438. GTHP_ap2
   2 Reduced glutathione + proteinSS => Oxidized glutathione + proteinSHSH  (apicoplast)
   Genes: PFL0595c